Path2Models BMID000000140959: Lysine degradation
Organism: Francisella philomiragia subsp. philomiragia (strain ATCC 25017)
7 reactions and 7 genes.
The model assigns no subsystems; reactions are grouped by the KEGG pathway of their KEGG reaction, so a group may be only a fragment of its pathway. Arrows are two-way because the pipeline did not curate directions.

- 2 H(+) + 2-oxoadipate(2-) + Enzyme N6-(lipoyl)lysine <=> CO(2) + [Dihydrolipoyllysine-residue succinyltransferase] S-glutaryldihydrolipoyllysine in the intracellular. 2-Oxoadipate:lipoamde 2-oxidoreductase(decarboxylating and acceptor-succinylating) (EC 1.2.4.2), encoded by Fphi_0973.
- dihydrolipoylprotein + glutaryl-CoA(5-) <=> CoA + [Dihydrolipoyllysine-residue succinyltransferase] S-glutaryldihydrolipoyllysine in the intracellular. Glutaryl-CoA:dihydrolipoamide S-succinyltransferase (EC 2.3.1.61), encoded by Fphi_0974.
- H(+) + L-lysinium(1+) <=> CO(2) + cadaverine in the intracellular. L-lysine carboxy-lyase (cadaverine-forming) (EC 4.1.1.18), encoded by Fphi_0341.
- H2O + N(6)-hydroxy-L-lysine zwitterion + NADP(+) <=> dioxygen + NADPH + L-lysinium(1+) in the intracellular. L-lysine,NADPH:oxygen oxidoreductase (6-hydroxylating) (EC 1.14.13.59), encoded by Fphi_0923.
- H(+) + NADH(2-) + acetoacetyl-CoA(4-) <=> (S)-3-hydroxybutanoyl-CoA(4-) + NAD(+) in the intracellular. (S)-3-Hydroxybutanoyl-CoA:NAD+ oxidoreductase (EC 1.1.1.157, 1.1.1.211, 1.1.1.35), encoded by Fphi_1237.
- H2O + NAD(+) + 4-trimethylammoniobutanal <=> 2 H(+) + NADH(2-) + 4-(trimethylammonio)butanoate in the intracellular. 4-Trimethylammoniobutanal:NAD+ 1-oxidoreductase (EC 1.2.1.3, 1.2.1.47), encoded by Fphi_1636.
- H(+) + NADH(2-) + crotonoyl-CoA(4-) <=> butanoyl-CoA + NAD(+) in the intracellular. Butanoyl-CoA:(acceptor) 2,3-oxidoreductase (EC 1.3.1.44, 1.3.8.1, 1.3.99.2), encoded by Fphi_1238.